BiGGr 562_60434: Transport
Organism: Escherichia coli (genome 562.60434)
132 reactions and 102 genes.
The model file names no subsystems; reactions are grouped by the subsystem or pathway that their identifiers have in BiGG, VMH, KEGG or MetaCyc, so a group may be only a fragment of its pathway.

1. N-acetylmuramate transport via diffusion (extracellular to periplasm)
   N-Acetylmuramate [extracellular space] -> N-Acetylmuramate [periplasm]
   Genes: OFBADNDM_04268 or OFBADNDM_01112 or OFBADNDM_00594 or OFBADNDM_01499

2. N-acetylmuramate transport via PEP:Pyr PTS (periplasm)
   N-Acetylmuramate [periplasm] + phosphonatoenolpyruvate [cytosol] -> N-acetyl-beta-muramate 6-phosphate [cytosol] + pyruvate [cytosol]
   Genes: OFBADNDM_01680 and OFBADNDM_01679 and OFBADNDM_01678 and OFBADNDM_01690

3. Nitrate reductase (Ubiquinol-8)
   nitrate [periplasm] + ubiquinol-8 [cytosol] -> H2O [periplasm] + nitrite [periplasm] + ubiquinone-8 [cytosol]
   Genes: OFBADNDM_01488 and OFBADNDM_01485 and OFBADNDM_01487 and OFBADNDM_01489 and OFBADNDM_01486

4. Nitrite Reductase (Menaquinole-8, periplasm)
   2 hydron [periplasm] + 3 menaquinol-8 [cytosol] + nitrite [periplasm] -> 2 H2O [periplasm] + 3 menaquinone-8 [cytosol] + ammonium [periplasm]
   Genes: OFBADNDM_03514 and OFBADNDM_03515 and OFBADNDM_03516 and OFBADNDM_03517

5. DsbA protein reoxidation reaction (anaerobic)
   Periplasmic protein disulfide isomerase I (reduced) [periplasm] + menaquinone-8 [cytosol] -> Periplasmic protein disulfide isomerase I (oxidized) [periplasm] + menaquinol-8 [cytosol]
   Genes: OFBADNDM_00827 and OFBADNDM_03274

6. Nitrate reductase (Menaquinol-8) (periplasm)
   2 hydron [cytosol] + menaquinol-8 [cytosol] + nitrate [cytosol] -> H2O [cytosol] + 2 hydron [periplasm] + menaquinone-8 [cytosol] + nitrite [cytosol]
   Genes: (OFBADNDM_00528 and OFBADNDM_00527 and OFBADNDM_00529 and OFBADNDM_00530) or (OFBADNDM_00781 and OFBADNDM_00778 and OFBADNDM_00779 and OFBADNDM_00780)

7. thymidine transport in via proton symport (periplasm)
   hydron [periplasm] + thymidine [periplasm] <-> hydron [cytosol] + thymidine [cytosol]
   Genes: OFBADNDM_01668

8. adenosine transport in via proton symport (periplasm)
   adenosine [periplasm] + hydron [periplasm] <-> adenosine [cytosol] + hydron [cytosol]
   Genes: OFBADNDM_01668

9. cytidine transport in via proton symport (periplasm)
   cytidine [periplasm] + hydron [periplasm] <-> cytidine [cytosol] + hydron [cytosol]
   Genes: OFBADNDM_01668

10. Nitrate reductase (Ubiquinol-8) (periplasm)
   2 hydron [cytosol] + nitrate [cytosol] + ubiquinol-8 [cytosol] -> H2O [cytosol] + 2 hydron [periplasm] + nitrite [cytosol] + ubiquinone-8 [cytosol]
   Genes: (OFBADNDM_00528 and OFBADNDM_00527 and OFBADNDM_00529 and OFBADNDM_00530) or (OFBADNDM_00781 and OFBADNDM_00778 and OFBADNDM_00779 and OFBADNDM_00780)

11. Coprogen transport via ton system (extracellular)
   Coprogen [extracellular space] + hydron [periplasm] -> Coprogen [periplasm] + hydron [cytosol]
   Genes: OFBADNDM_00961 and OFBADNDM_00753 and OFBADNDM_02365 and OFBADNDM_02366

12. Coprogen transport via ABC system (periplasm)
   ATP(4-) [cytosol] + Coprogen [periplasm] + H2O [cytosol] -> ADP(3-) [cytosol] + Coprogen [cytosol] + hydron [cytosol] + phosphate [cytosol]
   Genes: OFBADNDM_04159 and OFBADNDM_04161 and OFBADNDM_04160

13. Fe-enterobactin transport via ton system (extracellular)
   Fe-enterobactin [extracellular space] + hydron [periplasm] -> Fe-enterobactin [periplasm] + hydron [cytosol]
   Genes: OFBADNDM_04538 and OFBADNDM_00753 and OFBADNDM_02365 and OFBADNDM_02366

14. Fe-enterobactin transport via ABC system (periplasm)
   ATP(4-) [cytosol] + Fe-enterobactin [periplasm] + H2O [cytosol] -> ADP(3-) [cytosol] + Fe-enterobactin [cytosol] + hydron [cytosol] + phosphate [cytosol]
   Genes: OFBADNDM_04544 and OFBADNDM_04547 and OFBADNDM_04545 and OFBADNDM_04543

15. Ferroxamine (minus Fe3) secretion (to extracellular)
   Ferroxamine minus Fe(3) [periplasm] + hydron [periplasm] -> Ferroxamine minus Fe(3) [extracellular space] + hydron [cytosol]

16. Fe(III)hydroxamate unloaded secretion (extracellular)
   Fe(III)hydoxamate, unloaded [periplasm] + hydron [periplasm] -> Fe(III)hydoxamate, unloaded [extracellular space] + hydron [cytosol]

17. Ferroxamine (minus Fe3) secretion (to periplasm)
   Ferroxamine minus Fe(3) [cytosol] + hydron [periplasm] -> Ferroxamine minus Fe(3) [periplasm] + hydron [cytosol]

18. Ferrichrome (minus Fe) secretion (to periplasm)
   Ferrichrome minus Fe(III) [cytosol] + hydron [periplasm] -> Ferrichrome minus Fe(III) [periplasm] + hydron [cytosol]

19. Ferrichrome (minus Fe) secretion (to extracellular)
   Ferrichrome minus Fe(III) [periplasm] + hydron [periplasm] -> Ferrichrome minus Fe(III) [extracellular space] + hydron [cytosol]

20. Nitrite Reductase (Ubiquinole-8, periplasm)
   2 hydron [periplasm] + nitrite [periplasm] + 3 ubiquinol-8 [cytosol] -> 2 H2O [periplasm] + ammonium [periplasm] + 3 ubiquinone-8 [cytosol]
   Genes: OFBADNDM_03514 and OFBADNDM_03515 and OFBADNDM_03516 and OFBADNDM_03517

21. GlcNAc-anhMurNAc tripeptide transport in via proton symport (periplasm)
   N-Acetyl-D-glucosamine(anhydrous)N-Acetylmuramyl-tripeptide [periplasm] + hydron [periplasm] -> N-Acetyl-D-glucosamine(anhydrous)N-Acetylmuramyl-tripeptide [cytosol] + hydron [cytosol]
   Genes: OFBADNDM_04419

22. GlcNAc-anhMurNAc tetrapeptide transport in via proton symport (periplasm)
   N-Acetyl-D-glucosamine(anhydrous)N-Acetylmuramyl-tetrapeptide [periplasm] + hydron [periplasm] -> N-Acetyl-D-glucosamine(anhydrous)N-Acetylmuramyl-tetrapeptide [cytosol] + hydron [cytosol]
   Genes: OFBADNDM_04419

23. GlcNAc-anhMurNAc transport in via proton symport (periplasm)
   N-Acetyl-D-glucosamine(anhydrous)N-Acetylmuramic acid [periplasm] + hydron [periplasm] -> N-Acetyl-D-glucosamine(anhydrous)N-Acetylmuramic acid [cytosol] + hydron [cytosol]
   Genes: OFBADNDM_04419

24. Coprogen unloaded secretion
   Coprogen unloaded (no Fe(III)) [cytosol] + hydron [periplasm] -> Coprogen unloaded (no Fe(III)) [periplasm] + hydron [cytosol]

25. Coprogen unloaded secretion (extracellular)
   Coprogen unloaded (no Fe(III)) [periplasm] + hydron [periplasm] -> Coprogen unloaded (no Fe(III)) [extracellular space] + hydron [cytosol]

26. Ferrichrome transport via ton system (extracellular)
   Ferrichrome [extracellular space] + hydron [periplasm] -> Ferrichrome [periplasm] + hydron [cytosol]
   Genes: OFBADNDM_00753 and OFBADNDM_02365 and OFBADNDM_02366 and OFBADNDM_04158

27. Ferrichrome transport via ABC system (periplasm)
   ATP(4-) [cytosol] + Ferrichrome [periplasm] + H2O [cytosol] -> ADP(3-) [cytosol] + Ferrichrome [cytosol] + hydron [cytosol] + phosphate [cytosol]
   Genes: OFBADNDM_04161 and OFBADNDM_04160 and OFBADNDM_04159

28. Aerobactin transport via ton system (extracellular)
   Aerobactin [extracellular space] + hydron [periplasm] -> Aerobactin [periplasm] + hydron [cytosol]

29. Aerobactin transport via ABC system (periplasm)
   Aerobactin [periplasm] + ATP(4-) [cytosol] + H2O [cytosol] -> ADP(3-) [cytosol] + Aerobactin [cytosol] + hydron [cytosol] + phosphate [cytosol]
   Genes: OFBADNDM_04159 and OFBADNDM_04161 and OFBADNDM_04160

30. Fe(III)hydroxamine transport via ton system (extracellular)
   Fe(III)hydroxamate [extracellular space] + hydron [periplasm] -> Fe(III)hydroxamate [periplasm] + hydron [cytosol]
   Genes: OFBADNDM_00753 and OFBADNDM_02365 and OFBADNDM_02366 and OFBADNDM_04158

31. Ferric-dicitrate transport via ABC system (periplasm)
   ATP(4-) [cytosol] + Fe(III)hydroxamate [periplasm] + H2O [cytosol] -> ADP(3-) [cytosol] + Fe(III)hydroxamate [cytosol] + hydron [cytosol] + phosphate [cytosol]
   Genes: OFBADNDM_04159 and OFBADNDM_04160 and OFBADNDM_04161

32. Fe(III)hydroxamate unloaded secretion
   Fe(III)hydoxamate, unloaded [cytosol] + hydron [periplasm] -> Fe(III)hydoxamate, unloaded [periplasm] + hydron [cytosol]

33. Ferric 2,3-dihydroxybenzoylserine transport via ton system (extracellular)
   Ferric 2,3-dihydroxybenzoylserine [extracellular space] + hydron [periplasm] -> Ferric 2,3-dihydroxybenzoylserine [periplasm] + hydron [cytosol]
   Genes: (OFBADNDM_00753 and OFBADNDM_02365 and OFBADNDM_02366 and OFBADNDM_04746) or (OFBADNDM_00753 and OFBADNDM_02365 and OFBADNDM_02366 and OFBADNDM_01439)

34. Ferroxamine transport via ton system (extracellular)
   Generic ferrioxamine-Fe-III [extracellular space] + hydron [periplasm] -> Generic ferrioxamine-Fe-III [periplasm] + hydron [cytosol]
   Genes: OFBADNDM_04158 and OFBADNDM_00753 and OFBADNDM_02365 and OFBADNDM_02366

35. Ferroxamine transport via ABC system (periplasm)
   ATP(4-) [cytosol] + Generic ferrioxamine-Fe-III [periplasm] + H2O [cytosol] -> ADP(3-) [cytosol] + Generic ferrioxamine-Fe-III [cytosol] + hydron [cytosol] + phosphate [cytosol]
   Genes: OFBADNDM_04160 and OFBADNDM_04161 and OFBADNDM_04159

36. 2,3-diaminopropionate transport in via proton symport
   2,3-diaminopropionate [periplasm] + hydron [periplasm] -> 2,3-diaminopropionate [cytosol] + hydron [cytosol]

37. Fusidic acid transport via TolC system
   Fusidic acid [periplasm] + hydron [periplasm] -> Fusidic acid [extracellular space] + hydron [cytosol]
   Genes: (OFBADNDM_04448 and OFBADNDM_02406 and OFBADNDM_04447) or (OFBADNDM_04448 and OFBADNDM_02406 and OFBADNDM_01721)

38. Fusidic acid transport via diffusion (extracellular to periplasm)
   Fusidic acid [extracellular space] <-> Fusidic acid [periplasm]
   Genes: OFBADNDM_01499 or OFBADNDM_01112 or OFBADNDM_00594 or OFBADNDM_04268

39. Indole transport via proton symport, irreversible (periplasm)
   hydron [periplasm] + 3H-indole [periplasm] -> hydron [cytosol] + 3H-indole [cytosol]
   Genes: OFBADNDM_02519

40. 1-O-methyl-Beta-D-glucuronate transport via proton symport (periplasm)
   hydron [periplasm] + 1-O-methyl-Beta-D-glucuronate [periplasm] -> hydron [cytosol] + 1-O-methyl-Beta-D-glucuronate [cytosol]
   Genes: OFBADNDM_00422

41. Ferric-dicitrate transport via ton system (extracellular)
   Fe(III)dicitrate [extracellular space] + hydron [periplasm] -> Fe(III)dicitrate [periplasm] + hydron [cytosol]
   Genes: GAP

42. Iron transport from ferric-dicitrate via ABC system (periplasm)
   ATP(4-) [cytosol] + Fe(III)dicitrate [periplasm] + H2O [cytosol] -> ADP(3-) [cytosol] + 2 citrate(3-) [cytosol] + iron(3+) [cytosol] + hydron [cytosol] + phosphate [cytosol]
   Genes: GAP

43. Nitrate reductase (Menaquinol-8) (periplasm)
   menaquinol-8 [cytosol] + nitrate [periplasm] -> H2O [periplasm] + menaquinone-8 [cytosol] + nitrite [periplasm]
   Genes: OFBADNDM_01489 and OFBADNDM_01486 and OFBADNDM_01485

44. L-ascorbate transport via PEP:Pyr PTS (periplasm)
   L-ascorbic acid [periplasm] + phosphonatoenolpyruvate [cytosol] -> L-ascorbate-6-phosphate [cytosol] + pyruvate [cytosol]
   Genes: OFBADNDM_03724 and OFBADNDM_03722 and OFBADNDM_01678 and OFBADNDM_01679 and OFBADNDM_03723

45. Maltotriose transport via diffusion (extracellular to periplasm) irreversible
   Maltotriose [extracellular space] -> Maltotriose [periplasm]
   Genes: OFBADNDM_03465

46. Maltotriose transport via ABC system (periplasm)
   ATP(4-) [cytosol] + H2O [cytosol] + Maltotriose [periplasm] -> ADP(3-) [cytosol] + hydron [cytosol] + Maltotriose [cytosol] + phosphate [cytosol]
   Genes: OFBADNDM_03463 and OFBADNDM_03464 and OFBADNDM_03462 and OFBADNDM_03461

47. MaltotetraoseMaltotriose transport via diffusion (extracellular to periplasm) irreversible
   Maltotetraose [extracellular space] -> Maltotetraose [periplasm]
   Genes: OFBADNDM_03465

48. Maltotetraose transport via ABC system (periplasm)
   ATP(4-) [cytosol] + H2O [cytosol] + Maltotetraose [periplasm] -> ADP(3-) [cytosol] + hydron [cytosol] + Maltotetraose [cytosol] + phosphate [cytosol]
   Genes: OFBADNDM_03462 and OFBADNDM_03461 and OFBADNDM_03463 and OFBADNDM_03464

49. MaltopentaoseMaltotriose transport via diffusion (extracellular to periplasm) irreversible
   Maltopentaose [extracellular space] -> Maltopentaose [periplasm]
   Genes: OFBADNDM_03465

50. Maltopentaose transport via ABC system (periplasm)
   ATP(4-) [cytosol] + H2O [cytosol] + Maltopentaose [periplasm] -> ADP(3-) [cytosol] + hydron [cytosol] + Maltopentaose [cytosol] + phosphate [cytosol]
   Genes: OFBADNDM_03464 and OFBADNDM_03461 and OFBADNDM_03462 and OFBADNDM_03463

51. Thiosulfate transport via diffusion (extracellular to periplasm)
   Thiosulfate [extracellular space] <-> Thiosulfate [periplasm]
   Genes: OFBADNDM_04268 or OFBADNDM_01112 or OFBADNDM_00594 or OFBADNDM_01499

52. Thiosulfate transport via ABC system (periplasm)
   ATP(4-) [cytosol] + H2O [cytosol] + Thiosulfate [periplasm] -> ADP(3-) [cytosol] + hydron [cytosol] + phosphate [cytosol] + Thiosulfate [cytosol]
   Genes: (OFBADNDM_01685 and OFBADNDM_01684 and OFBADNDM_01686 and OFBADNDM_03330) or (OFBADNDM_01684 and OFBADNDM_01687 and OFBADNDM_01686 and OFBADNDM_01685)

53. Lipid (cold) A transport via ABC system (periplasm)
   ATP(4-) [cytosol] + H2O [cytosol] + Cold adapted KDO(2)-lipid (A) [cytosol] -> ADP(3-) [cytosol] + hydron [cytosol] + Cold adapted KDO(2)-lipid (A) [periplasm] + phosphate [cytosol]
   Genes: OFBADNDM_01127

54. Cold lipid A transport via ABC system (periplasm to extracellular)
   ATP(4-) [cytosol] + H2O [cytosol] + Cold adapted KDO(2)-lipid (A) [periplasm] -> ADP(3-) [cytosol] + hydron [cytosol] + Cold adapted KDO(2)-lipid (A) [extracellular space] + phosphate [cytosol]
   Genes: OFBADNDM_03792 and OFBADNDM_03791 and OFBADNDM_02557 and OFBADNDM_02559 and OFBADNDM_02558 and OFBADNDM_04062 and OFBADNDM_04594

55. D-methionine transport via diffusion (extracellular to periplasm)
   D-Methionine [extracellular space] <-> D-Methionine [periplasm]
   Genes: OFBADNDM_04268 or OFBADNDM_01112 or OFBADNDM_00594 or OFBADNDM_01499

56. D-methionine transport via ABC system (periplasm)
   ATP(4-) [cytosol] + H2O [cytosol] + D-Methionine [periplasm] -> ADP(3-) [cytosol] + hydron [cytosol] + D-Methionine [cytosol] + phosphate [cytosol]
   Genes: OFBADNDM_04205 and OFBADNDM_04206 and OFBADNDM_04204

57. 1,4-alpha-D-glucan transport via diffusion (extracellular to periplasm) irreversible
   1,4-alpha-D-glucan [extracellular space] -> 1,4-alpha-D-glucan [periplasm]
   Genes: OFBADNDM_03465

58. 1,4-alpha-D-glucan transport via ABC system (periplasm)
   1,4-alpha-D-glucan [periplasm] + ATP(4-) [cytosol] + H2O [cytosol] -> 1,4-alpha-D-glucan [cytosol] + ADP(3-) [cytosol] + hydron [cytosol] + phosphate [cytosol]
   Genes: OFBADNDM_03461 and OFBADNDM_03463 and OFBADNDM_03464 and OFBADNDM_03462

59. LalaDgluMdapDala (pentapeptide) transport via diffusion (extracellular to periplasm)
   L-alanine-D-glutamate-meso-2,6-diaminoheptanedioate-D-alanine [extracellular space] <-> L-alanine-D-glutamate-meso-2,6-diaminoheptanedioate-D-alanine [periplasm]
   Genes: OFBADNDM_04268 or OFBADNDM_01112 or OFBADNDM_00594 or OFBADNDM_01499

60. Tetrapeptide (LalaDgluMdapDala) transport via ABC system (periplasm)
   L-alanine-D-glutamate-meso-2,6-diaminoheptanedioate-D-alanine [periplasm] + ATP(4-) [cytosol] + H2O [cytosol] -> L-alanine-D-glutamate-meso-2,6-diaminoheptanedioate-D-alanine [cytosol] + ADP(3-) [cytosol] + hydron [cytosol] + phosphate [cytosol]
   Genes: (OFBADNDM_00762 and OFBADNDM_00758 and OFBADNDM_00761 and OFBADNDM_00760 and OFBADNDM_00759) or (OFBADNDM_01461 and OFBADNDM_01464 and OFBADNDM_01462 and OFBADNDM_01463)

61. LalaDgluMdap (tripeptide) transport via diffusion (extracellular to periplasm)
   L-alanine-D-glutamate-meso-2,6-diaminoheptanedioate [extracellular space] <-> L-alanine-D-glutamate-meso-2,6-diaminoheptanedioate [periplasm]
   Genes: OFBADNDM_04268 or OFBADNDM_01112 or OFBADNDM_00594 or OFBADNDM_01499

62. Tripeptide (LalaDgluMdap) transport via ABC system (periplasm)
   L-alanine-D-glutamate-meso-2,6-diaminoheptanedioate [periplasm] + ATP(4-) [cytosol] + H2O [cytosol] -> L-alanine-D-glutamate-meso-2,6-diaminoheptanedioate [cytosol] + ADP(3-) [cytosol] + hydron [cytosol] + phosphate [cytosol]
   Genes: (OFBADNDM_00760 and OFBADNDM_00758 and OFBADNDM_00761 and OFBADNDM_00611 and OFBADNDM_00759) or (OFBADNDM_01461 and OFBADNDM_01464 and OFBADNDM_01462 and OFBADNDM_01463) or (OFBADNDM_00760 and OFBADNDM_00758 and OFBADNDM_00759 and OFBADNDM_00761 and OFBADNDM_00762)

63. GlcNAc-anhMurNAc transport via diffusion (extracellular to periplasm)
   N-Acetyl-D-glucosamine(anhydrous)N-Acetylmuramic acid [extracellular space] <-> N-Acetyl-D-glucosamine(anhydrous)N-Acetylmuramic acid [periplasm]
   Genes: OFBADNDM_04268 or OFBADNDM_01112 or OFBADNDM_00594 or OFBADNDM_01499

64. Transport (cytoplasm to periplasm)
   Undecaprenyl phosphate-4-amino-4-deoxy-L-arabinose [cytosol] -> Undecaprenyl phosphate-4-amino-4-deoxy-L-arabinose [periplasm]
   Genes: OFBADNDM_01542 and OFBADNDM_01541

65. 2-Acyl-sn-glycero-3-phosphoethanolamine (n-C12:0) transporter via facilitated diffusion (periplasm)
   2-Acyl-sn-glycero-3-phosphoethanolamine (n-C12:0) [periplasm] -> 2-Acyl-sn-glycero-3-phosphoethanolamine (n-C12:0) [cytosol]
   Genes: OFBADNDM_02137

66. 2-Acyl-sn-glycero-3-phosphatidate (n-C12:0) transporter via facilitated diffusion (periplasm)
   2-dodecanoyl-sn-glycerol 3-phosphate [periplasm] -> 2-dodecanoyl-sn-glycerol 3-phosphate [cytosol]
   Genes: OFBADNDM_02137

67. 2-Acyl-sn-glycero-3-phosphoglycerol (n-C18:0) transporter via facilitated diffusion (periplasm)
   2-Acyl-sn-glycero-3-phosphoglycerol (n-C18:0) [periplasm] -> 2-Acyl-sn-glycero-3-phosphoglycerol (n-C18:0) [cytosol]
   Genes: OFBADNDM_02137

68. 2-Acyl-sn-glycero-3-phosphoglycerol (n-C14:1) transporter via facilitated diffusion (periplasm)
   2-Acyl-sn-glycero-3-phosphoglycerol (n-C14:1) [periplasm] -> 2-Acyl-sn-glycero-3-phosphoglycerol (n-C14:1) [cytosol]
   Genes: OFBADNDM_02137

69. 2-Acyl-sn-glycero-3-phosphoglycerol (n-C16:1) transporter via facilitated diffusion (periplasm)
   2-Acyl-sn-glycero-3-phosphoglycerol (n-C16:1) [periplasm] -> 2-Acyl-sn-glycero-3-phosphoglycerol (n-C16:1) [cytosol]
   Genes: OFBADNDM_02137

70. 2-Acyl-sn-glycero-3-phosphoglycerol (n-C18:1) transporter via facilitated diffusion (periplasm)
   2-Acyl-sn-glycero-3-phosphoglycerol (n-C18:1) [periplasm] -> 2-Acyl-sn-glycero-3-phosphoglycerol (n-C18:1) [cytosol]
   Genes: OFBADNDM_02137

71. Phosphatidylglycerol transport via ABC system (n-C16:1, periplasm)
   ATP(4-) [cytosol] + H2O [cytosol] + Phosphatidylglycerol (dihexadec-9-enoyl, n-C16:1) [cytosol] -> ADP(3-) [cytosol] + hydron [cytosol] + Phosphatidylglycerol (dihexadec-9-enoyl, n-C16:1) [periplasm] + phosphate [cytosol]
   Genes: OFBADNDM_01127

72. Phosphatidylglycerophosphate transport via ABC system (n-C12:0, periplasm)
   ATP(4-) [cytosol] + H2O [cytosol] + Phosphatidylglycerophosphate (didodecanoyl, n-C12:0) [cytosol] -> ADP(3-) [cytosol] + hydron [cytosol] + Phosphatidylglycerophosphate (didodecanoyl, n-C12:0) [periplasm] + phosphate [cytosol]
   Genes: OFBADNDM_01127

73. Phosphatidylglycerophosphate transport via ABC system (n-C16:1, periplasm)
   ATP(4-) [cytosol] + H2O [cytosol] + Phosphatidylglycerophosphate (dihexadec-9-enoyl, n-C16:1) [cytosol] -> ADP(3-) [cytosol] + hydron [cytosol] + Phosphatidylglycerophosphate (dihexadec-9-enoyl, n-C16:1) [periplasm] + phosphate [cytosol]
   Genes: OFBADNDM_01127

74. Phosphatidylglycerophosphate transport via ABC system (n-C18:1, periplasm)
   ATP(4-) [cytosol] + H2O [cytosol] + Phosphatidylglycerophosphate (dioctadec-11-enoyl, n-C18:1) [cytosol] -> ADP(3-) [cytosol] + hydron [cytosol] + Phosphatidylglycerophosphate (dioctadec-11-enoyl, n-C18:1) [periplasm] + phosphate [cytosol]
   Genes: OFBADNDM_01127

75. Phosphatidate transport via ABC system (n-C12:0, periplasm)
   ATP(4-) [cytosol] + H2O [cytosol] + 1,2-didodecanoyl-sn-glycerol 3-phosphate [cytosol] -> ADP(3-) [cytosol] + hydron [cytosol] + 1,2-didodecanoyl-sn-glycerol 3-phosphate [periplasm] + phosphate [cytosol]
   Genes: OFBADNDM_01127

76. Phosphatidate transport via ABC system (n-C18:1, periplasm)
   ATP(4-) [cytosol] + H2O [cytosol] + 1,2-dioctadec-11-enoyl-sn-glycerol 3-phosphate [cytosol] -> ADP(3-) [cytosol] + hydron [cytosol] + 1,2-dioctadec-11-enoyl-sn-glycerol 3-phosphate [periplasm] + phosphate [cytosol]
   Genes: OFBADNDM_01127

77. 2-Acyl-sn-glycero-3-phosphoglycerol (n-C14:0) transporter via facilitated diffusion (periplasm)
   2-Acyl-sn-glycero-3-phosphoglycerol (n-C14:0) [periplasm] -> 2-Acyl-sn-glycero-3-phosphoglycerol (n-C14:0) [cytosol]
   Genes: OFBADNDM_02137

78. 2-Acyl-sn-glycero-3-phosphoglycerol (n-C16:0) transporter via facilitated diffusion (periplasm)
   2-Acyl-sn-glycero-3-phosphoglycerol (n-C16:0) [periplasm] -> 2-Acyl-sn-glycero-3-phosphoglycerol (n-C16:0) [cytosol]
   Genes: OFBADNDM_02137

79. Phosphatidylglycerol transport via ABC system (n-C16:0, periplasm)
   ATP(4-) [cytosol] + H2O [cytosol] + Phosphatidylglycerol (dihexadecanoyl, n-C16:0) [cytosol] -> ADP(3-) [cytosol] + hydron [cytosol] + Phosphatidylglycerol (dihexadecanoyl, n-C16:0) [periplasm] + phosphate [cytosol]
   Genes: OFBADNDM_01127

80. Phosphatidylglycerophosphate transport via ABC system (n-C14:0, periplasm)
   ATP(4-) [cytosol] + H2O [cytosol] + Phosphatidylglycerophosphate (ditetradecanoyl, n-C14:0) [cytosol] -> ADP(3-) [cytosol] + hydron [cytosol] + Phosphatidylglycerophosphate (ditetradecanoyl, n-C14:0) [periplasm] + phosphate [cytosol]
   Genes: OFBADNDM_01127

81. Maltohexaose transport via diffusion (extracellular to periplasm) irreversible
   Maltohexaose [extracellular space] -> Maltohexaose [periplasm]
   Genes: OFBADNDM_03465

82. Maltohexaose transport via ABC system (periplasm)
   ATP(4-) [cytosol] + H2O [cytosol] + Maltohexaose [periplasm] -> ADP(3-) [cytosol] + hydron [cytosol] + Maltohexaose [cytosol] + phosphate [cytosol]
   Genes: OFBADNDM_03463 and OFBADNDM_03461 and OFBADNDM_03462 and OFBADNDM_03464

83. 2,3-diaminopropionate transport via diffusion
   2,3-diaminopropionate [extracellular space] <-> 2,3-diaminopropionate [periplasm]
   Genes: OFBADNDM_04268 or OFBADNDM_01112 or OFBADNDM_00594 or OFBADNDM_01499

84. Murein polymerizing transglycosylase
   2 undecaprenyldiphospho-N-acetyl-(N-acetylglucosaminyl)muramoyl-L-alanyl-D-gamma-glutamyl-meso-2,6-diaminopimeloyl-D-alanyl-D-alanine(4-) [cytosol] -> 2 hydron [cytosol] + Two linked disacharide pentapeptide murein units (uncrosslinked, middle of chain) [periplasm] + 2 ditrans,polycis-undecaprenyl diphosphate(3-) [cytosol]
   Genes: (OFBADNDM_00993 and OFBADNDM_04095 and OFBADNDM_02566) or (OFBADNDM_02747 and OFBADNDM_00993 and OFBADNDM_04095) or (OFBADNDM_01764 and OFBADNDM_00993 and OFBADNDM_04095) or (OFBADNDM_04157 and OFBADNDM_00993 and OFBADNDM_04095)

85. Murein polymerizing transglycosylase 2 (three linked units)
   Two linked disacharide pentapeptide murein units (uncrosslinked, middle of chain) [periplasm] + undecaprenyldiphospho-N-acetyl-(N-acetylglucosaminyl)muramoyl-L-alanyl-D-gamma-glutamyl-meso-2,6-diaminopimeloyl-D-alanyl-D-alanine(4-) [cytosol] -> hydron [cytosol] + Three linked disacharide pentapeptide murein units (uncrosslinked, middle of chain) [periplasm] + ditrans,polycis-undecaprenyl diphosphate(3-) [cytosol]
   Genes: (OFBADNDM_04157 and OFBADNDM_00993 and OFBADNDM_04095) or (OFBADNDM_00993 and OFBADNDM_04095 and OFBADNDM_02566) or (OFBADNDM_02747 and OFBADNDM_00993 and OFBADNDM_04095) or (OFBADNDM_01764 and OFBADNDM_00993 and OFBADNDM_04095)

86. glucose transport via diffusion (extracellular to periplasm)
   D-glucopyranose [extracellular space] <-> D-glucopyranose [periplasm]
   Genes: OFBADNDM_04268 or OFBADNDM_01112 or OFBADNDM_00594 or OFBADNDM_01499

87. Core oligosaccharide lipid A transport via ABC system (periplasm)
   ATP(4-) [cytosol] + Core oligosaccharide lipid A [cytosol] + H2O [cytosol] -> ADP(3-) [cytosol] + Core oligosaccharide lipid A [periplasm] + hydron [cytosol] + phosphate [cytosol]
   Genes: OFBADNDM_01127

88. Core oligosaccharide lipid A transport via ABC system (periplasm to extracellular)
   ATP(4-) [cytosol] + Core oligosaccharide lipid A [periplasm] + H2O [cytosol] -> ADP(3-) [cytosol] + Core oligosaccharide lipid A [extracellular space] + hydron [cytosol] + phosphate [cytosol]
   Genes: OFBADNDM_04594 and OFBADNDM_02558 and OFBADNDM_03792 and OFBADNDM_02559 and OFBADNDM_02557 and OFBADNDM_04062 and OFBADNDM_03791

89. Phosphatidylethanolamine transport via ABC system (n-C14:1, periplasm)
   ATP(4-) [cytosol] + H2O [cytosol] + Phosphatidylethanolamine (ditetradec-7-enoyl, n-C14:1) [cytosol] -> ADP(3-) [cytosol] + hydron [cytosol] + Phosphatidylethanolamine (ditetradec-7-enoyl, n-C14:1) [periplasm] + phosphate [cytosol]
   Genes: OFBADNDM_01127

90. Phosphatidylethanolamine transport via ABC system (n-C16:1, periplasm)
   ATP(4-) [cytosol] + H2O [cytosol] + Phosphatidylethanolamine (dihexadec-9enoyl, n-C16:1) [cytosol] -> ADP(3-) [cytosol] + hydron [cytosol] + Phosphatidylethanolamine (dihexadec-9enoyl, n-C16:1) [periplasm] + phosphate [cytosol]
   Genes: OFBADNDM_01127

91. Phosphatidylglycerol transport via ABC system (n-C14:0, periplasm)
   ATP(4-) [cytosol] + H2O [cytosol] + Phosphatidylglycerol (ditetradecanoyl, n-C14:0) [cytosol] -> ADP(3-) [cytosol] + hydron [cytosol] + Phosphatidylglycerol (ditetradecanoyl, n-C14:0) [periplasm] + phosphate [cytosol]
   Genes: OFBADNDM_01127

92. Phosphatidylglycerol transport via ABC system (n-C14:1, periplasm)
   ATP(4-) [cytosol] + H2O [cytosol] + Phosphatidylglycerol (ditetradec-7-enoyl, n-C14:1) [cytosol] -> ADP(3-) [cytosol] + hydron [cytosol] + Phosphatidylglycerol (ditetradec-7-enoyl, n-C14:1) [periplasm] + phosphate [cytosol]
   Genes: OFBADNDM_01127

93. Phosphatidylglycerol transport via ABC system (n-C18:0, periplasm)
   ATP(4-) [cytosol] + H2O [cytosol] + Phosphatidylglycerol (dioctadecanoyl, n-C18:0) [cytosol] -> ADP(3-) [cytosol] + hydron [cytosol] + Phosphatidylglycerol (dioctadecanoyl, n-C18:0) [periplasm] + phosphate [cytosol]
   Genes: OFBADNDM_01127

94. Phosphatidylglycerol transport via ABC system (n-C18:1, periplasm)
   ATP(4-) [cytosol] + H2O [cytosol] + Phosphatidylglycerol (dioctadec-11-enoyl, n-C18:1) [cytosol] -> ADP(3-) [cytosol] + hydron [cytosol] + Phosphatidylglycerol (dioctadec-11-enoyl, n-C18:1) [periplasm] + phosphate [cytosol]
   Genes: OFBADNDM_01127

95. Phosphatidylglycerophosphate transport via ABC system (n-C14:1, periplasm)
   ATP(4-) [cytosol] + H2O [cytosol] + Phosphatidylglycerophosphate (ditetradec-7-enoyl, n-C14:1) [cytosol] -> ADP(3-) [cytosol] + hydron [cytosol] + Phosphatidylglycerophosphate (ditetradec-7-enoyl, n-C14:1) [periplasm] + phosphate [cytosol]
   Genes: OFBADNDM_01127

96. Phosphatidylglycerophosphate transport via ABC system (n-C16:0, periplasm)
   ATP(4-) [cytosol] + H2O [cytosol] + Phosphatidylglycerophosphate (dihexadecanoyl, n-C16:0) [cytosol] -> ADP(3-) [cytosol] + hydron [cytosol] + Phosphatidylglycerophosphate (dihexadecanoyl, n-C16:0) [periplasm] + phosphate [cytosol]
   Genes: OFBADNDM_01127

97. Phosphatidylglycerophosphate transport via ABC system (n-C18:0, periplasm)
   ATP(4-) [cytosol] + H2O [cytosol] + Phosphatidylglycerophosphate (dioctadecanoyl, n-C18:0) [cytosol] -> ADP(3-) [cytosol] + hydron [cytosol] + Phosphatidylglycerophosphate (dioctadecanoyl, n-C18:0) [periplasm] + phosphate [cytosol]
   Genes: OFBADNDM_01127

98. Phosphatidylglycerol transport via ABC system (n-C12:0, periplasm)
   ATP(4-) [cytosol] + H2O [cytosol] + Phosphatidylglycerol (didodecanoyl, n-C12:0) [cytosol] -> ADP(3-) [cytosol] + hydron [cytosol] + Phosphatidylglycerol (didodecanoyl, n-C12:0) [periplasm] + phosphate [cytosol]
   Genes: OFBADNDM_01127

99. Phosphatidylethanolamine transport via ABC system (n-C14:0, periplasm)
   ATP(4-) [cytosol] + H2O [cytosol] + Phosphatidylethanolamine (ditetradecanoyl, n-C14:0) [cytosol] -> ADP(3-) [cytosol] + hydron [cytosol] + Phosphatidylethanolamine (ditetradecanoyl, n-C14:0) [periplasm] + phosphate [cytosol]
   Genes: OFBADNDM_01127

100. 2-Acyl-sn-glycero-3-phosphoethanolamine (n-C14:1) transporter via facilitated diffusion (periplasm)
   2-Acyl-sn-glycero-3-phosphoethanolamine (n-C14:1) [periplasm] -> 2-Acyl-sn-glycero-3-phosphoethanolamine (n-C14:1) [cytosol]
   Genes: OFBADNDM_02137

101. 2-Acyl-sn-glycero-3-phosphoethanolamine (n-C16:1) transporter via facilitated diffusion (periplasm)
   2-Acyl-sn-glycero-3-phosphoethanolamine (n-C16:1) [periplasm] -> 2-Acyl-sn-glycero-3-phosphoethanolamine (n-C16:1) [cytosol]
   Genes: OFBADNDM_02137

102. 2-Acyl-sn-glycero-3-phosphatidate (n-C16:1) transporter via facilitated diffusion (periplasm)
   2-hexadec-9-enoyl-sn-glycerol 3-phosphate [periplasm] -> 2-hexadec-9-enoyl-sn-glycerol 3-phosphate [cytosol]
   Genes: OFBADNDM_02137

103. 2-Acyl-sn-glycero-3-phosphatidate (n-C18:1) transporter via facilitated diffusion (periplasm)
   2-octadec-11-enoyl-sn-glycerol 3-phosphate [periplasm] -> 2-octadec-11-enoyl-sn-glycerol 3-phosphate [cytosol]
   Genes: OFBADNDM_02137

104. 2-Acyl-sn-glycero-3-phosphoglycerol (n-C12:0) transporter via facilitated diffusion (periplasm)
   2-Acyl-sn-glycero-3-phosphoglycerol (n-C12:0) [periplasm] -> 2-Acyl-sn-glycero-3-phosphoglycerol (n-C12:0) [cytosol]
   Genes: OFBADNDM_02137

105. Phosphatidate transport via ABC system (n-C14:1, periplasm)
   ATP(4-) [cytosol] + H2O [cytosol] + 1,2-ditetradec-7-enoyl-sn-glycerol 3-phosphate [cytosol] -> ADP(3-) [cytosol] + hydron [cytosol] + 1,2-ditetradec-7-enoyl-sn-glycerol 3-phosphate [periplasm] + phosphate [cytosol]
   Genes: OFBADNDM_01127

106. Phosphatidate transport via ABC system (n-C16:1, periplasm)
   ATP(4-) [cytosol] + H2O [cytosol] + 1,2-dihexadec-9-enoyl-sn-glycerol 3-phosphate [cytosol] -> ADP(3-) [cytosol] + hydron [cytosol] + 1,2-dihexadec-9-enoyl-sn-glycerol 3-phosphate [periplasm] + phosphate [cytosol]
   Genes: OFBADNDM_01127

107. Phosphatidate transport via ABC system (n-C18:0, periplasm)
   ATP(4-) [cytosol] + H2O [cytosol] + 1,2-dioctadecanoyl-sn-glycerol 3-phosphate [cytosol] -> ADP(3-) [cytosol] + hydron [cytosol] + 1,2-dioctadecanoyl-sn-glycerol 3-phosphate [periplasm] + phosphate [cytosol]
   Genes: OFBADNDM_01127

108. Phosphatidylethanolamine transport via ABC system (n-C12:0, periplasm)
   ATP(4-) [cytosol] + H2O [cytosol] + Phosphatidylethanolamine (didodecanoyl, n-C12:0) [cytosol] -> ADP(3-) [cytosol] + hydron [cytosol] + Phosphatidylethanolamine (didodecanoyl, n-C12:0) [periplasm] + phosphate [cytosol]
   Genes: OFBADNDM_01127

109. DsbA protein reoxidation reaction (aerobic)
   Periplasmic protein disulfide isomerase I (reduced) [periplasm] + ubiquinone-8 [cytosol] -> Periplasmic protein disulfide isomerase I (oxidized) [periplasm] + ubiquinol-8 [cytosol]
   Genes: OFBADNDM_00827 and OFBADNDM_03274

110. Thiol:disulfide reductase (DsbC)
   Protein disulfide isomerase II (oxidized) [periplasm] + Fused thiol:disulfide interchange protein (reduced) [cytosol] -> Protein disulfide isomerase II (reduced) [periplasm] + Fused thiol:disulfide interchange protein (oxidized) [cytosol]
   Genes: OFBADNDM_02177 and OFBADNDM_03663

111. 2-Acyl-sn-glycero-3-phosphoethanolamine (n-C18:1) transporter via facilitated diffusion (periplasm)
   2-Acyl-sn-glycero-3-phosphoethanolamine (n-C18:1) [periplasm] -> 2-Acyl-sn-glycero-3-phosphoethanolamine (n-C18:1) [cytosol]
   Genes: OFBADNDM_02137

112. 2-Acyl-sn-glycero-3-phosphatidate (n-C14:0) transporter via facilitated diffusion (periplasm)
   2-tetradecanoyl-sn-glycerol 3-phosphate [periplasm] -> 2-tetradecanoyl-sn-glycerol 3-phosphate [cytosol]
   Genes: OFBADNDM_02137

113. 2-Acyl-sn-glycero-3-phosphatidate (n-C16:0) transporter via facilitated diffusion (periplasm)
   2-hexadecanoyl-sn-glycerol 3-phosphate [periplasm] -> 2-hexadecanoyl-sn-glycerol 3-phosphate [cytosol]
   Genes: OFBADNDM_02137

114. 2-Acyl-sn-glycero-3-phosphatidate (n-C18:0) transporter via facilitated diffusion (periplasm)
   2-octadecanoyl-sn-glycerol 3-phosphate [periplasm] -> 2-octadecanoyl-sn-glycerol 3-phosphate [cytosol]
   Genes: OFBADNDM_02137

115. 2-Acyl-sn-glycero-3-phosphatidate (n-C14:1) transporter via facilitated diffusion (periplasm)
   2-tetradec-7-enoyl-sn-glycerol 3-phosphate [periplasm] -> 2-tetradec-7-enoyl-sn-glycerol 3-phosphate [cytosol]
   Genes: OFBADNDM_02137

116. Phosphatidylethanolamine transport via ABC system (n-C18:1, periplasm)
   ATP(4-) [cytosol] + H2O [cytosol] + Phosphatidylethanolamine (dioctadec-11-enoyl, n-C18:1) [cytosol] -> ADP(3-) [cytosol] + hydron [cytosol] + Phosphatidylethanolamine (dioctadec-11-enoyl, n-C18:1) [periplasm] + phosphate [cytosol]
   Genes: OFBADNDM_01127

117. Thiol:disulfide reductase (DsbG)
   Fused thiol:disulfide interchange protein (reduced) [cytosol] + Periplasmic disulfide isomerase/thiol-disulphide oxidase (oxidized) [periplasm] -> Fused thiol:disulfide interchange protein (oxidized) [cytosol] + Periplasmic disulfide isomerase/thiol-disulphide oxidase (reduced) [periplasm]
   Genes: OFBADNDM_04560 and OFBADNDM_03663

118. Arabinose modified core oligosaccharide lipid A transport via ABC system (periplasm to extracellular)
   4-Amino-4-deoxy-L-arabinose modified core oligosaccharide lipid A [periplasm] + ATP(4-) [cytosol] + H2O [cytosol] -> 4-Amino-4-deoxy-L-arabinose modified core oligosaccharide lipid A [extracellular space] + ADP(3-) [cytosol] + hydron [cytosol] + phosphate [cytosol]
   Genes: OFBADNDM_03792 and OFBADNDM_03791 and OFBADNDM_02557 and OFBADNDM_02559 and OFBADNDM_02558 and OFBADNDM_04062 and OFBADNDM_04594

119. Enterobacterial common antigen (x4) core oligosaccharide lipid A transport via ABC system (periplasm to extracellular)
   ATP(4-) [cytosol] + (enterobacterial common antigen)x4 core oligosaccharide lipid A [periplasm] + H2O [cytosol] -> ADP(3-) [cytosol] + (enterobacterial common antigen)x4 core oligosaccharide lipid A [extracellular space] + hydron [cytosol] + phosphate [cytosol]
   Genes: OFBADNDM_03792 and OFBADNDM_03791 and OFBADNDM_02557 and OFBADNDM_02559 and OFBADNDM_02558 and OFBADNDM_04062 and OFBADNDM_04594

120. Core oligosaccharide lipid A diphosphate transport via ABC system (periplasm to extracellular)
   ATP(4-) [cytosol] + Core oligosaccharide lipid A diphosphate [periplasm] + H2O [cytosol] -> ADP(3-) [cytosol] + Core oligosaccharide lipid A diphosphate [extracellular space] + hydron [cytosol] + phosphate [cytosol]
   Genes: OFBADNDM_03792 and OFBADNDM_03791 and OFBADNDM_02557 and OFBADNDM_02559 and OFBADNDM_02558 and OFBADNDM_04062 and OFBADNDM_04594

121. 23dhbsz3 Fe III transport via ABC system periplasm
   ATP(4-) [cytosol] + 2-3-dihydroxybenzoylserine trimer-Fe-III [periplasm] + H2O [cytosol] -> ADP(3-) [cytosol] + 2-3-dihydroxybenzoylserine trimer-Fe-III [cytosol] + hydron [cytosol] + phosphate [cytosol]
   Genes: OFBADNDM_04543 and OFBADNDM_04544 and OFBADNDM_04545 and OFBADNDM_04547

122. FAD transporter, periplasm
   FAD [cytosol] -> FAD [periplasm]
   Genes: OFBADNDM_00026

123. Transport of poly-?-1,6-N-acetyl-D-glucosamine (poly-?-1,6-N-acetyl-D-glucosamine synthase)
   Poly-?-1,6-N-acetyl-D-glucosamine [cytosol] -> Poly-?-1,6-N-acetyl-D-glucosamine [periplasm]
   Genes: OFBADNDM_01035 and OFBADNDM_01034

124. FAD transport, outer membrane
   FAD [periplasm] <-> FAD [extracellular space]
   Genes: OFBADNDM_04268 or OFBADNDM_01499 or OFBADNDM_00594 or OFBADNDM_01112

125. 1-O-methyl-Beta-D-glucuronate via diffusion (extracellular)
   1-O-methyl-Beta-D-glucuronate [extracellular space] <-> 1-O-methyl-Beta-D-glucuronate [periplasm]
   Genes: OFBADNDM_00594 or OFBADNDM_04268 or OFBADNDM_01499 or OFBADNDM_01112

126. FMN transporter, periplasm
   FMN [cytosol] -> FMN [periplasm]
   Genes: OFBADNDM_00026

127. FMN transport, outer membrane
   FMN [periplasm] <-> FMN [extracellular space]
   Genes: OFBADNDM_01112 or OFBADNDM_04268 or OFBADNDM_01499 or OFBADNDM_00594

128. manganese transport in via permease (no H+)
   manganese(2+) [cytosol] -> manganese(2+) [periplasm]
   Genes: OFBADNDM_00225

129. O16 antigen (x4) core oligosaccharide lipid A transport via ABC system (periplasm to extracellular)
   ATP(4-) [cytosol] + H2O [cytosol] + (O16 antigen)x4 core oligosaccharide lipid A [periplasm] -> ADP(3-) [cytosol] + hydron [cytosol] + (O16 antigen)x4 core oligosaccharide lipid A [extracellular space] + phosphate [cytosol]
   Genes: OFBADNDM_03792 and OFBADNDM_03791 and OFBADNDM_02557 and OFBADNDM_02559 and OFBADNDM_02558 and OFBADNDM_04062 and OFBADNDM_04594

130. Phosphoethanolamine lipid A transport via ABC system (periplasm to extracellular)
   ATP(4-) [cytosol] + Phosphoethanolamine KDO(2)-lipid (A) [periplasm] + H2O [cytosol] -> ADP(3-) [cytosol] + Phosphoethanolamine KDO(2)-lipid (A) [extracellular space] + hydron [cytosol] + phosphate [cytosol]
   Genes: OFBADNDM_03792 and OFBADNDM_03791 and OFBADNDM_02557 and OFBADNDM_02559 and OFBADNDM_02558 and OFBADNDM_04062 and OFBADNDM_04594

131. O16 antigen (flippase, cytoplasm to periplasm)
   O16 antigen undecaprenyl diphosphate [cytosol] -> O16 antigen undecaprenyl diphosphate [periplasm]
   Genes: GAP

132. Phosphoethanolamine lipid IVa transport via vector periplasm to extracellular
   1' Phosphoethanolamin lipidIVa [periplasm] -> Periplasmic lipid A binding protein [periplasm] + 1' Phosphoethanolamin lipidIVa [extracellular space]
   Genes: OFBADNDM_00580

Genes: OFBADNDM_04268, OFBADNDM_01112, OFBADNDM_00594, OFBADNDM_01499, OFBADNDM_01685, OFBADNDM_01684, OFBADNDM_01686, OFBADNDM_03330, OFBADNDM_01687, OFBADNDM_01488, OFBADNDM_01485, OFBADNDM_01487, OFBADNDM_01489, OFBADNDM_01486, OFBADNDM_00528, OFBADNDM_00527, OFBADNDM_00529, OFBADNDM_00530, OFBADNDM_00781, OFBADNDM_00778, OFBADNDM_00779, OFBADNDM_00780, OFBADNDM_01668, OFBADNDM_04160, OFBADNDM_04161, OFBADNDM_04159, OFBADNDM_04544, OFBADNDM_04547, OFBADNDM_04545, OFBADNDM_04543, OFBADNDM_03724, OFBADNDM_03722, OFBADNDM_01678, OFBADNDM_01679, OFBADNDM_03723, OFBADNDM_00961, OFBADNDM_00753, OFBADNDM_02365, OFBADNDM_02366, OFBADNDM_04538, OFBADNDM_03465, OFBADNDM_01127, OFBADNDM_03514, OFBADNDM_03515, OFBADNDM_03516, OFBADNDM_03517, OFBADNDM_00760, OFBADNDM_00758, OFBADNDM_00761, OFBADNDM_00611, OFBADNDM_00759, OFBADNDM_01461, OFBADNDM_01464, OFBADNDM_01462, OFBADNDM_01463, OFBADNDM_00762, OFBADNDM_04419, OFBADNDM_03463, OFBADNDM_03461, OFBADNDM_03462, OFBADNDM_03464, OFBADNDM_04205, OFBADNDM_04206, OFBADNDM_04204, OFBADNDM_04158, OFBADNDM_01680, OFBADNDM_01690, OFBADNDM_01542, OFBADNDM_01541, OFBADNDM_02137, OFBADNDM_04746, OFBADNDM_01439, OFBADNDM_00993, OFBADNDM_04095, OFBADNDM_02566, OFBADNDM_02747, OFBADNDM_01764, OFBADNDM_04157, OFBADNDM_00827, OFBADNDM_03274, OFBADNDM_02177, OFBADNDM_03663, OFBADNDM_04560, OFBADNDM_03792, OFBADNDM_03791, OFBADNDM_02557, OFBADNDM_02559, OFBADNDM_02558, OFBADNDM_04062, OFBADNDM_04594, OFBADNDM_04448, OFBADNDM_02406, OFBADNDM_04447, OFBADNDM_01721, OFBADNDM_00026, OFBADNDM_01035, OFBADNDM_01034, OFBADNDM_02519, OFBADNDM_00422, OFBADNDM_00225, GAP, OFBADNDM_00580